Reactions with no subsystem in Belliella baltica DSM 15883 (part 2 of 2)
Subsystem of KBase model GCF_000265405.1, a genome-scale metabolic model of Belliella baltica DSM 15883. It holds 203 reactions and 188 genes.

96. 10-methyl-3-oxo-dodecanoyl-ACP:NADP+ oxidoreductase (rxn05372_c0), EC 1.1.1.0
   NADPH + H+ + 10-methyl-3-oxo-dodecanoyl-ACP <=> NADP + 10-methyl-3-hydroxy-dodecanoyl-ACP  (cytosol)
   Genes: BELBA_RS02990 and BELBA_RS10720 and BELBA_RS17280 and BELBA_RS05050 and BELBA_RS15710 and BELBA_RS00965 and BELBA_RS14690 and BELBA_RS13540 and BELBA_RS09030 and BELBA_RS18350

97. 10-methyl-3-hydroxy-dodecanoyl-ACP hydro-lyase (rxn05373_c0), EC 4.2.1.0
   10-methyl-3-hydroxy-dodecanoyl-ACP => H2O + 10-methyl-trans-dodec-2-enoyl-ACP  (cytosol)

98. 10-methyl-trans-dodec-2-enoyl-ACP:NAD+ oxidoreductase (A-specific) (rxn05436_c0), EC 1.3.1.0
   NADH + H+ + 10-methyl-trans-dodec-2-enoyl-ACP => NAD + 10-methyl-dodecanoyl-ACP  (cytosol)
   Genes: BELBA_RS01980

99. 10-methyl-dodecanoyl-ACP:malonyl-[acyl-carrier-protein] C-acyltransferase (decarboxylating) (rxn05375_c0), EC 2.3.1.0
   Malonyl-acyl-carrierprotein- + 10-methyl-dodecanoyl-ACP => CO2 + ACP + 12-methyl-3-oxo-tetra-decanoyl-ACP  (cytosol)
   Genes: BELBA_RS13280 and BELBA_RS11085 and BELBA_RS16550 and BELBA_RS11925

100. 12-methyl-3-oxo-tetra-decanoyl-ACP:NADP+ oxidoreductase (rxn05376_c0), EC 1.1.1.0
   NADPH + H+ + 12-methyl-3-oxo-tetra-decanoyl-ACP <=> NADP + 12-methyl-3-hydroxy-tetra-decanoyl-ACP  (cytosol)
   Genes: BELBA_RS18350 and BELBA_RS02990 and BELBA_RS17280 and BELBA_RS10720 and BELBA_RS05050 and BELBA_RS15710 and BELBA_RS00965 and BELBA_RS14690 and BELBA_RS09030 and BELBA_RS13540

101. 12-methyl-3-hydroxy-tetra-decanoyl-ACP hydro-lyase (rxn05377_c0), EC 4.2.1.0
   12-methyl-3-hydroxy-tetra-decanoyl-ACP => H2O + 12-methyl-trans-tetra-dec-2-enoyl-ACP  (cytosol)

102. 12-methyl-trans-tetra-dec-2-enoyl-ACP:NAD+ oxidoreductase (A-specific) (rxn05437_c0), EC 1.3.1.0
   NADH + H+ + 12-methyl-trans-tetra-dec-2-enoyl-ACP => NAD + 12-methyl-tetra-decanoyl-ACP  (cytosol)
   Genes: BELBA_RS01980

103. 12-methyl-tetra-decanoyl-ACP:malonyl-[acyl-carrier-protein] C-acyltransferase (decarboxylating) (rxn05379_c0), EC 2.3.1.0
   Malonyl-acyl-carrierprotein- + 12-methyl-tetra-decanoyl-ACP => CO2 + ACP + 14-methyl-3-oxo-hexa-decanoyl-ACP  (cytosol)
   Genes: BELBA_RS13280 and BELBA_RS11085 and BELBA_RS16550 and BELBA_RS11925

104. 14-methyl-3-oxo-hexa-decanoyl-ACP:NADP+ oxidoreductase (rxn05380_c0), EC 1.1.1.0
   NADPH + H+ + 14-methyl-3-oxo-hexa-decanoyl-ACP <=> NADP + 14-methyl-3-hydroxy-hexa-decanoyl-ACP  (cytosol)
   Genes: BELBA_RS02990 and BELBA_RS10720 and BELBA_RS17280 and BELBA_RS05050 and BELBA_RS15710 and BELBA_RS00965 and BELBA_RS14690 and BELBA_RS13540 and BELBA_RS09030 and BELBA_RS18350

105. 14-methyl-3-hydroxy-hexa-decanoyl-ACP hydro-lyase (rxn05381_c0), EC 4.2.1.0
   14-methyl-3-hydroxy-hexa-decanoyl-ACP => H2O + 14-methyl-trans-hexa-dec-2-enoyl-ACP  (cytosol)

106. 14-methyl-trans-hexa-dec-2-enoyl-ACP:NAD+ oxidoreductase (A-specific) (rxn05438_c0), EC 1.3.1.0
   NADH + H+ + 14-methyl-trans-hexa-dec-2-enoyl-ACP => NAD + 14-methyl-hexa-decanoyl-ACP  (cytosol)
   Genes: BELBA_RS01980

107. anteisoheptadecanoyl-lipoteichoic acid synthesis (n=24), linked, N-acetylglucosamine substituted (rxn10311_c0), EC 2.7.8.-
   24 UDP-N-acetylglucosamine + Anteisoheptadecanoyllipoteichoic acid (n=24), linked, unsubstituted <=> 24 UDP + Anteisoheptadecanoyllipoteichoic acid (n=24), linked, N-acetyl-D-glucosamine  (cytosol)
   Genes: BELBA_RS10255

108. citrate hydroxymutase (rxn00973_c0), EC 4.2.1.3
   Citrate <=> Isocitrate  (cytosol)
   Genes: BELBA_RS11535 and BELBA_RS11795

109. DNA replication (rxn13783_c0)
   => DNA replication  (cytosol)
   Genes: BELBA_RS03645 and BELBA_RS09115 and BELBA_RS02170 and BELBA_RS00005 and BELBA_RS01250 and BELBA_RS05575 and BELBA_RS14145 and BELBA_RS13010 and BELBA_RS04700 and BELBA_RS11340 and BELBA_RS08140 and BELBA_RS01525 and BELBA_RS14270 and BELBA_RS14775 and BELBA_RS12550 and BELBA_RS14275 and BELBA_RS15320 and BELBA_RS16490 and BELBA_RS13220 and BELBA_RS05480 and BELBA_RS16400 and BELBA_RS02210

110. aminopeptidase (rxn12637_c0), EC 3.4.13.18
   H2O + gly-asp-L <=> Glycine + L-Aspartate  (cytosol)
   Genes: BELBA_RS08485 or BELBA_RS17120

111. Gly-Phe aminopeptidase (rxn12846_c0), EC 3.4.11.2
   H2O + Gly-Phe <=> Glycine + L-Phenylalanine  (cytosol)
   Genes: BELBA_RS08485 or BELBA_RS17120

112. aminopeptidase (rxn12641_c0), EC 3.4.13.18
   H2O + L-alanylglycine <=> Glycine + L-Alanine  (cytosol)
   Genes: BELBA_RS08485 or BELBA_RS17120

113. Gly-Try aminopeptidase (rxn12847_c0), EC 3.4.11.2
   H2O + Gly-Tyr <=> Glycine + L-Tyrosine  (cytosol)
   Genes: BELBA_RS08485 or BELBA_RS17120

114. aminopeptidase (rxn12646_c0), EC 3.4.13.18
   H2O + Gly-Gln <=> Glycine + L-Glutamine  (cytosol)
   Genes: BELBA_RS08485 or BELBA_RS17120

115. Gly-Cys aminopeptidase (rxn12844_c0), EC 3.4.11.2
   H2O + Gly-Cys <=> Glycine + L-Cysteine  (cytosol)
   Genes: BELBA_RS08485 or BELBA_RS17120

116. methionyl aminopeptidase (rxn12634_c0)
   H2O + gly-glu-L <=> L-Glutamate + Glycine  (cytosol)
   Genes: BELBA_RS08485 or BELBA_RS17120

117. 10-Formyltetrahydrofolate:L-glutamate ligase (ADP-forming) (rxn01210_c0), EC 6.3.2.12, 6.3.2.17
   ATP + L-Glutamate + 10-Formyltetrahydrofolate => ADP + Phosphate + H+ + 10-Formyl-THF-L-glutamate  (cytosol)
   Genes: BELBA_RS14740

118. methionyl aminopeptidase (rxn12640_c0)
   H2O + ala-L-glu-L <=> L-Glutamate + L-Alanine  (cytosol)
   Genes: BELBA_RS08485 or BELBA_RS17120

119. 4-Hydroxy-L-glutamate:2-oxoglutarate aminotransferase (rxn02339_c0), EC 2.6.1.23
   2-Oxoglutarate + 4-Hydroxy-L-glutamate <=> L-Glutamate + 4-Hydroxy-2-oxoglutarate  (cytosol)
   Genes: BELBA_RS18895 and BELBA_RS00150 and BELBA_RS11175

120. gamma-glutamyltranspeptidase family protein (rxn02792_c0), EC 2.3.2.2
   L-Glutamate + H+ + L-3-Cyanoalanine => H2O + CO2 + gamma-Glutamyl-3-aminopropiononitrile  (cytosol)
   Genes: BELBA_RS14355 and BELBA_RS14665

121. methionyl aminopeptidase (rxn12644_c0)
   H2O + ala-L-Thr-L <=> L-Alanine + L-Threonine  (cytosol)
   Genes: BELBA_RS08485 or BELBA_RS17120

122. aminopeptidase (rxn12639_c0), EC 3.4.13.18
   H2O + Ala-Gln <=> L-Alanine + L-Glutamine  (cytosol)
   Genes: BELBA_RS08485 or BELBA_RS17120

123. aminopeptidase (rxn12633_c0), EC 3.4.13.18
   H2O + ala-L-asp-L <=> L-Alanine + L-Aspartate  (cytosol)
   Genes: BELBA_RS08485 or BELBA_RS17120

124. aminopeptidase (rxn12642_c0), EC 3.4.13.18
   H2O + Ala-His <=> L-Alanine + L-Histidine  (cytosol)
   Genes: BELBA_RS08485 or BELBA_RS17120

125. methionyl aminopeptidase (rxn12636_c0)
   H2O + H+ + met-L-ala-L <=> L-Alanine + L-Methionine  (cytosol)
   Genes: BELBA_RS08485 or BELBA_RS17120

126. aminopeptidase (rxn12635_c0), EC 3.4.13.18
   H2O + Gly-Met <=> Glycine + L-Methionine  (cytosol)
   Genes: BELBA_RS08485 or BELBA_RS17120

127. Gly-Leu aminopeptidase (rxn12845_c0), EC 3.4.11.2
   H2O + Gly-Leu <=> Glycine + L-Leucine  (cytosol)
   Genes: BELBA_RS08485 or BELBA_RS17120

128. methionyl aminopeptidase (rxn12645_c0)
   H2O + gly-asn-L <=> Glycine + L-Asparagine  (cytosol)
   Genes: BELBA_RS08485 or BELBA_RS17120

129. L-phenylalanine,tetrahydrobiopterin:oxygen oxidoreductase(4-hydroxylating) (rxn04989_c0), EC 1.14.16.1
   O2 + L-Phenylalanine + Tetrahydrobiopterin => L-Tyrosine + 4a-Hydroxytetrahydrobiopterin  (cytosol)
   Genes: BELBA_RS16645

130. 4a-hydroxytetrahydrobiopterin hydro-lyase (rxn03236_c0), EC 4.2.1.96
   4a-Hydroxytetrahydrobiopterin <=> H2O + Dihydrobiopterin  (cytosol)
   Genes: BELBA_RS05800

131. NAD kinase (dTTP) (rxn10060_c0), EC 2.7.1.23
   NAD + TTP <=> NADP + H+ + dTDP  (cytosol)
   Genes: BELBA_RS07225

132. palmitoyl-lipoteichoic acid synthesis (n=24), linked, N-acetylglucosamine substituted (rxn10307_c0), EC 2.7.8.-
   24 UDP-N-acetylglucosamine + Palmitoyllipoteichoic acid (n=24), linked, unsubstituted <=> 24 UDP + Palmitoyllipoteichoic acid (n=24), linked, N-acetyl-D-glucosamine  (cytosol)
   Genes: BELBA_RS10255

133. methionyl aminopeptidase (rxn12638_c0)
   H2O + gly-pro-L => Glycine + L-Proline  (cytosol)
   Genes: BELBA_RS08485 or BELBA_RS17120

134. (S)-2-methylbutanoyl-CoA:oxygen 2,3-oxidoreductase (rxn02268_c0), EC 1.3.99.2
   O2 + 2 2-Methylbutyryl-CoA => 2 H2O + 2 Tiglyl-CoA  (cytosol)
   Genes: (BELBA_RS04990 and BELBA_RS14905 and BELBA_RS08210) or (BELBA_RS05205 and BELBA_RS14695)

135. FACOAL150(anteiso) (rxn05248_c0), EC 6.2.1.3
   ATP + CoA + fa4 => PPi + AMP + fa4coa  (cytosol)
   Genes: BELBA_RS14900 and BELBA_RS04965

136. anteisopentadecanoyl-lipoteichoic acid synthesis (n=24), linked, N-acetylglucosamine substituted (rxn10314_c0), EC 2.7.8.-
   24 UDP-N-acetylglucosamine + Anteisopentadecanoyllipoteichoic acid (n=24), linked, unsubstituted <=> 24 UDP + Anteisopentadecanoyllipoteichoic acid (n=24), linked, N-acetyl-D-glucosamine  (cytosol)
   Genes: BELBA_RS10255

137. NCAIR synthetase and NCAIR mutase (rxn05229_c0)
   ATP + H2CO3 + AIR => ADP + Phosphate + H+ + 5'-Phosphoribosyl-4-carboxy-5-aminoimidazole  (cytosol)
   Genes: BELBA_RS04410 and BELBA_RS04405

138. 14-methyl-trans-pentadec-2-enoyl-ACP:NAD+ oxidoreductase (A-specific) (rxn05450_c0), EC 1.3.1.0
   NADH + H+ + 14-methyl-trans-pentadec-2-enoyl-ACP => NAD + 14-methyl-pentadecanoyl-ACP  (cytosol)
   Genes: BELBA_RS01980

139. Acetyl-CoA:carbon-dioxide ligase (ADP-forming) (rxn06673_c0), EC 6.4.1.2
   Acetyl-CoA + Carboxybiotin-carboxyl-carrier protein => Malonyl-CoA + Holo-[carboxylase]  (cytosol)
   Genes: BELBA_RS16235 and BELBA_RS02725

140. 10-methyl-trans-undec-2-enoyl-ACP:NAD+ oxidoreductase (A-specific) (rxn05448_c0), EC 1.3.1.0
   NADH + H+ + 10-methyl-trans-undec-2-enoyl-ACP => NAD + 10-methyl-undecanoyl-ACP  (cytosol)
   Genes: BELBA_RS01980

141. 10-methyl-undecanoyl-ACP:malonyl-[acyl-carrier-protein] C-acyltransferase (decarboxylating) (rxn05425_c0), EC 2.3.1.0
   Malonyl-acyl-carrierprotein- + 10-methyl-undecanoyl-ACP => CO2 + ACP + 12-methyl-3-oxo-tridecanoyl-ACP  (cytosol)
   Genes: BELBA_RS11085 and BELBA_RS16550 and BELBA_RS11925 and BELBA_RS13280

142. 12-methyl-3-oxo-tridecanoyl-ACP:NADP+ oxidoreductase (rxn05426_c0), EC 1.1.1.0
   NADPH + H+ + 12-methyl-3-oxo-tridecanoyl-ACP <=> NADP + 12-methyl-3-hydroxy-tridecanoyl-ACP  (cytosol)
   Genes: BELBA_RS02990 and BELBA_RS10720 and BELBA_RS17280 and BELBA_RS05050 and BELBA_RS15710 and BELBA_RS00965 and BELBA_RS14690 and BELBA_RS13540 and BELBA_RS09030 and BELBA_RS18350

143. 6-methyl-trans-hept-2-enoyl-ACP:NAD+ oxidoreductase (A-specific) (rxn05446_c0), EC 1.3.1.0
   NADH + H+ + 6-methyl-trans-hept-2-enoyl-ACP => NAD + 6-methyl-heptanoyl-ACP  (cytosol)
   Genes: BELBA_RS01980

144. 6-methyl-heptanoyl-ACP:malonyl-[acyl-carrier-protein] C-acyltransferase (decarboxylating) (rxn05417_c0), EC 2.3.1.0
   Malonyl-acyl-carrierprotein- + 6-methyl-heptanoyl-ACP => CO2 + ACP + 8-methyl-3-oxo-nonanoyl-ACP  (cytosol)
   Genes: BELBA_RS11085 and BELBA_RS16550 and BELBA_RS11925 and BELBA_RS13280

145. 8-methyl-3-oxo-nonanoyl-ACP:NADP+ oxidoreductase (rxn05418_c0), EC 1.1.1.0
   NADPH + H+ + 8-methyl-3-oxo-nonanoyl-ACP <=> NADP + 8-methyl-3-hydroxy-nonanoyl-ACP  (cytosol)
   Genes: BELBA_RS02990 and BELBA_RS10720 and BELBA_RS17280 and BELBA_RS05050 and BELBA_RS15710 and BELBA_RS00965 and BELBA_RS14690 and BELBA_RS13540 and BELBA_RS09030 and BELBA_RS18350

146. guanylate kinase (GMP:dATP) (rxn09562_c0)
   H+ + dATP + GMP <=> GDP + dADP  (cytosol)
   Genes: BELBA_RS02135

147. RNA transcription (rxn13784_c0)
   => RNA transcription  (cytosol)
   Genes: BELBA_RS13415 and BELBA_RS02760 and BELBA_RS06080 and BELBA_RS16200 and BELBA_RS08865 and BELBA_RS16555 and BELBA_RS08350 and BELBA_RS08515 and BELBA_RS08345 and BELBA_RS15235

148. alpha-N-arabinofuranosidase (rxn09988_c0), EC 3.2.1.55
   2 H2O + Arabinan => 3 L-Arabinose  (cytosol)
   Genes: BELBA_RS08620

149. Ferrocytochrome-c:oxygen oxidoreductase (rxn00058_c0), EC 1.7.2.1, 1.9.3.1
   O2 + 4 H+ + 4 Cytochrome c2+ <=> 2 H2O + 4 Cytochrome c3+  (cytosol)
   Genes: BELBA_RS18395 or BELBA_RS18480 or BELBA_RS18495 or BELBA_RS18475 or (BELBA_RS15775 and BELBA_RS18405) or (BELBA_RS15780 and BELBA_RS18405)

150. aldehyde dehydrogenase (aminoacetaldehyde, NAD) (rxn05735_c0)
   H2O + NAD + Aminoacetaldehyde => NADH + Glycine + 2 H+  (cytosol)
   Genes: BELBA_RS00345 and BELBA_RS17225 and BELBA_RS06815

151. aminopeptidase (rxn12643_c0), EC 3.4.13.18
   H2O + Ala-Leu => L-Alanine + L-Leucine  (cytosol)
   Genes: BELBA_RS08485 or BELBA_RS17120

152. FACOAL170(anteiso) (rxn05251_c0), EC 6.2.1.3
   ATP + CoA + fa12 => PPi + AMP + fa12coa  (cytosol)
   Genes: BELBA_RS14900 and BELBA_RS04965

153. Protein biosynthesis (rxn13782_c0)
   => Protein biosynthesis  (cytosol)
   Genes: BELBA_RS08475 and BELBA_RS08425 and BELBA_RS02685 and BELBA_RS08505 and BELBA_RS18645 and BELBA_RS08860 and BELBA_RS01070 and BELBA_RS08460 and BELBA_RS08385 and BELBA_RS01075 and BELBA_RS02620 and BELBA_RS01015 and BELBA_RS15415 and BELBA_RS01940 and BELBA_RS18650 and BELBA_RS08335 and BELBA_RS08430 and BELBA_RS08450 and BELBA_RS08455 and BELBA_RS15405 and BELBA_RS01590 and BELBA_RS09200 and BELBA_RS15290 and BELBA_RS00535 and BELBA_RS08445 and BELBA_RS08330 and BELBA_RS13405 and BELBA_RS10945 and BELBA_RS08365 and BELBA_RS09395 and BELBA_RS11140 and BELBA_RS08520 and BELBA_RS00270 and BELBA_RS08410 and BELBA_RS08340 and BELBA_RS08435 and BELBA_RS00135 and BELBA_RS17675 and BELBA_RS08500 and BELBA_RS13370 and BELBA_RS06085 and BELBA_RS08510 and BELBA_RS03030 and BELBA_RS00120 and BELBA_RS17365 and BELBA_RS06070 and BELBA_RS08495 and BELBA_RS14670 and BELBA_RS01515 and BELBA_RS08380 and BELBA_RS08395 and BELBA_RS13380 and BELBA_RS11930 and BELBA_RS13385 and BELBA_RS12905 and BELBA_RS08470 and BELBA_RS11895 and BELBA_RS08420 and BELBA_RS09195 and BELBA_RS08390 and BELBA_RS06840 and BELBA_RS15410 and BELBA_RS12910 and BELBA_RS08375 and BELBA_RS08400 and BELBA_RS08465 and BELBA_RS09205 and BELBA_RS14885 and BELBA_RS08360 and BELBA_RS06095 and BELBA_RS08415 and BELBA_RS08440 and BELBA_RS03675 and BELBA_RS08405

154. acyl-CoA dehydrogenase (decanoyl-CoA) (rxn10012_c0)
   NADH + H+ + (2E)-Decenoyl-CoA => NAD + Decanoyl-CoA  (cytosol)
   Genes: BELBA_RS04990 and BELBA_RS14905 and BELBA_RS08210

155. 2-Acetolactate methylmutase (rxn02187_c0), EC 5.4.99.3
   ALCTT <=> 2-Oxo-3-hydroxyisovalerate  (cytosol)
   Genes: BELBA_RS02065

156. 3-Oxooctodecanoyl-ACP:malonyl-[acyl-carrier-protein] C-acyltransferase (decarboxylating) (rxn05460_c0), EC 2.3.1.0
   hexadecanoyl-acp + Malonyl-acyl-carrierprotein- => CO2 + ACP + 3-Oxooctodecanoyl-ACP  (cytosol)
   Genes: BELBA_RS13280 and BELBA_RS11085 and BELBA_RS16550 and BELBA_RS11925

157. 3-Hydroxyoctodecanoyl-ACP:NADP+ oxidoreductase (rxn05461_c0), EC 1.1.1.0
   NADPH + H+ + 3-Oxooctodecanoyl-ACP <=> NADP + 3-Hydroxyoctodecanoyl-ACP  (cytosol)
   Genes: BELBA_RS18350 and BELBA_RS02990 and BELBA_RS17280 and BELBA_RS10720 and BELBA_RS05050 and BELBA_RS15710 and BELBA_RS00965 and BELBA_RS14690 and BELBA_RS09030 and BELBA_RS13540

158. isopentadecanoyl-lipoteichoic acid synthesis (n=24), linked, N-acetylglucosamine substituted (rxn10313_c0), EC 2.7.8.-
   24 UDP-N-acetylglucosamine + Isopentadecanoyllipoteichoic acid (n=24), linked, unsubstituted <=> 24 UDP + Isopentadecanoyllipoteichoic acid (n=24), linked, N-acetyl-D-glucosamine  (cytosol)
   Genes: BELBA_RS10255

159. rxn04132 (rxn04132_c0)
   H2O + 5-Hydroxyisourate => CO2 + H+ + (R)-Allantoin  (cytosol)

160. D-glucose aldose-ketose-isomerase (rxn00223_c0), EC 5.3.1.5
   D-Glucose <=> D-Fructose  (cytosol)
   Genes: BELBA_RS10750

161. ATP:D-fructose 6-phosphotransferase (rxn00547_c0), EC 2.7.1.1, 2.7.1.4
   ATP + D-Fructose <=> ADP + H+ + D-fructose-6-phosphate  (cytosol)
   Genes: BELBA_RS17535

162. D-mannose-6-phosphate aldose-ketose-isomerase (rxn00559_c0), EC 5.3.1.8
   D-mannose-6-phosphate <=> D-fructose-6-phosphate  (cytosol)
   Genes: BELBA_RS04770

163. D-glucose-6-phosphate aldose-ketose-isomerase (rxn00558_c0), EC 5.3.1.9
   D-glucose-6-phosphate <=> D-fructose-6-phosphate  (cytosol)
   Genes: BELBA_RS11550

164. sulphite reductase (rxn05902_c0), EC 1.8.7.1
   3 H2O + H2S + 3 Oxidizedferredoxin <=> 6 H+ + Sulfite + 3 Reducedferredoxin  (cytosol)
   Genes: BELBA_RS03420

165. isoheptadecanoyl-lipoteichoic acid synthesis (n=24), linked, N-acetylglucosamine substituted (rxn10310_c0), EC 2.7.8.-
   24 UDP-N-acetylglucosamine + Isoheptadecanoyllipoteichoic acid (n=24), linked, unsubstituted <=> 24 UDP + Isoheptadecanoyllipoteichoic acid (n=24), linked, N-acetyl-D-glucosamine  (cytosol)
   Genes: BELBA_RS10255

166. FACOAL140(ISO) (rxn05247_c0), EC 6.2.1.3
   ATP + CoA + fa1 => PPi + AMP + fa1coa  (cytosol)
   Genes: BELBA_RS14900 and BELBA_RS04965

167. 4-methyl-trans-pent-2-enoyl-ACP:NAD+ oxidoreductase (A-specific) (rxn05445_c0), EC 1.3.1.0
   NADH + H+ + 4-methyl-trans-pent-2-enoyl-ACP => NAD + 4-methyl-pentanoyl-ACP  (cytosol)
   Genes: BELBA_RS01980

168. 4-methyl-pentanoyl-ACP:malonyl-[acyl-carrier-protein] C-acyltransferase (decarboxylating) (rxn05413_c0), EC 2.3.1.0
   Malonyl-acyl-carrierprotein- + 4-methyl-pentanoyl-ACP => CO2 + ACP + 6-methyl-3-oxo-heptanoyl-ACP  (cytosol)
   Genes: BELBA_RS11085 and BELBA_RS16550 and BELBA_RS11925 and BELBA_RS13280

169. 6-methyl-3-oxo-heptanoyl-ACP:NADP+ oxidoreductase (rxn05414_c0), EC 1.1.1.0
   NADPH + H+ + 6-methyl-3-oxo-heptanoyl-ACP <=> NADP + 6-methyl-3-hydroxy-heptanoyl-ACP  (cytosol)
   Genes: BELBA_RS18350 and BELBA_RS02990 and BELBA_RS17280 and BELBA_RS10720 and BELBA_RS05050 and BELBA_RS15710 and BELBA_RS00965 and BELBA_RS14690 and BELBA_RS09030 and BELBA_RS13540

170. 12-methyl-trans-tridec-2-enoyl-ACP:NAD+ oxidoreductase (A-specific) (rxn05449_c0), EC 1.3.1.0
   NADH + H+ + 12-methyl-trans-tridec-2-enoyl-ACP => NAD + 12-methyl-tridecanoyl-ACP  (cytosol)
   Genes: BELBA_RS01980

171. 12-methyl-tridecanoyl-ACP:malonyl-[acyl-carrier-protein] C-acyltransferase (decarboxylating) (rxn05429_c0), EC 2.3.1.0
   Malonyl-acyl-carrierprotein- + 12-methyl-tridecanoyl-ACP => CO2 + ACP + 14-methyl-3-oxo-pentadecanoyl-ACP  (cytosol)
   Genes: BELBA_RS11085 and BELBA_RS16550 and BELBA_RS11925 and BELBA_RS13280

172. 14-methyl-3-oxo-pentadecanoyl-ACP:NADP+ oxidoreductase (rxn05430_c0), EC 1.1.1.0
   NADPH + H+ + 14-methyl-3-oxo-pentadecanoyl-ACP <=> NADP + 14-methyl-3-hydroxy-pentadecanoyl-ACP  (cytosol)
   Genes: BELBA_RS02990 and BELBA_RS10720 and BELBA_RS17280 and BELBA_RS05050 and BELBA_RS15710 and BELBA_RS00965 and BELBA_RS14690 and BELBA_RS13540 and BELBA_RS09030 and BELBA_RS18350

173. Glycerone phosphate phosphohydrolase (alkaline optimum) (rxn00743_c0), EC 3.1.3.1, 3.1.3.2
   H2O + Glycerone-phosphate => Phosphate + Glycerone  (cytosol)
   Genes: BELBA_RS01750

174. glycerol-3-phosphate: acyl-coa acyltransferase (16:0) (rxn10202_c0), EC 2.3.1.15
   H+ + Glycerol-3-phosphate + Palmitoyl-CoA => CoA + 1-hexadecanoyl-sn-glycerol 3-phosphate  (cytosol)
   Genes: BELBA_RS08000

175. palmitoyl-1-acylglycerol-3-phosphate O-acyltransferase (rxn10211_c0), EC 2.3.1.51
   Palmitoyl-CoA + 1-hexadecanoyl-sn-glycerol 3-phosphate => CoA + 1,2-dihexadecanoyl-sn-glycerol 3-phosphate  (cytosol)
   Genes: BELBA_RS18585 and BELBA_RS11900 and BELBA_RS14165

176. FACOAL170(ISO) (rxn05252_c0), EC 6.2.1.3
   ATP + CoA + fa11 => PPi + AMP + fa11coa  (cytosol)
   Genes: BELBA_RS14900 and BELBA_RS04965

177. stearoyl-lipoteichoic acid synthesis (n=24), linked, N-acetylglucosamine substituted (rxn10309_c0), EC 2.7.8.-
   24 UDP-N-acetylglucosamine + Stearoyllipoteichoic acid (n=24), linked, unsubstituted <=> 24 UDP + Stearoyllipoteichoic acid (n=24), linked, N-acetyl-D-glucosamine  (cytosol)
   Genes: BELBA_RS10255

178. FACOAL150(ISO) (rxn05249_c0), EC 6.2.1.3
   ATP + CoA + fa3 => PPi + AMP + fa3coa  (cytosol)
   Genes: BELBA_RS14900 and BELBA_RS04965

179. Dihydrolipoamide:NAD+ oxidoreductase (rxn01241_c0), EC 1.8.1.4
   NAD + Dihydrolipoamide <=> NADH + H+ + Lipoamide  (cytosol)
   Genes: BELBA_RS09040 or BELBA_RS09040 or BELBA_RS06610

180. isohexadecanoyl-lipoteichoic acid synthesis (n=24), linked, N-acetylglucosamine substituted (rxn10315_c0), EC 2.7.8.-
   24 UDP-N-acetylglucosamine + Isohexadecanoyllipoteichoic acid (n=24), linked, unsubstituted <=> 24 UDP + Isohexadecanoyllipoteichoic acid (n=24), linked, N-acetyl-D-glucosamine  (cytosol)
   Genes: BELBA_RS10255

181. 8-methyl-trans-non-2-enoyl-ACP:NAD+ oxidoreductase (A-specific) (rxn05447_c0), EC 1.3.1.0
   NADH + H+ + 8-methyl-trans-non-2-enoyl-ACP => NAD + 8-methyl-nonanoyl-ACP  (cytosol)
   Genes: BELBA_RS01980

182. 8-methyl-nonanoyl-ACP:malonyl-[acyl-carrier-protein] C-acyltransferase (decarboxylating) (rxn05421_c0), EC 2.3.1.0
   Malonyl-acyl-carrierprotein- + 8-methyl-nonanoyl-ACP => CO2 + ACP + 10-methyl-3-oxo-undecanoyl-ACP  (cytosol)
   Genes: BELBA_RS13280 and BELBA_RS11085 and BELBA_RS16550 and BELBA_RS11925

183. 10-methyl-3-oxo-undecanoyl-ACP:NADP+ oxidoreductase (rxn05422_c0), EC 1.1.1.0
   NADPH + H+ + 10-methyl-3-oxo-undecanoyl-ACP <=> NADP + 10-methyl-3-hydroxy-undecanoyl-ACP  (cytosol)
   Genes: BELBA_RS18350 and BELBA_RS02990 and BELBA_RS17280 and BELBA_RS10720 and BELBA_RS05050 and BELBA_RS15710 and BELBA_RS00965 and BELBA_RS14690 and BELBA_RS09030 and BELBA_RS13540

184. acyl-CoA dehydrogenase (dodecanoyl-CoA) (rxn10013_c0)
   NADH + H+ + (2E)-Dodecenoyl-CoA => NAD + Lauroyl-CoA  (cytosol)
   Genes: BELBA_RS04990 and BELBA_RS14905 and BELBA_RS08210

185. rxn04133 (rxn04133_c0)
   H2O + 5-Hydroxyisourate => CO2 + H+ + Allantoin  (cytosol)

186. Nitrogen:(NAD) oxidoreductase (N2O-forming) (rxn11937_c0), EC 1.7.99.6
   NADH + H+ + Nitrous oxide => H2O + NAD + N2  (cytosol)
   Genes: BELBA_RS09720

187. myristoyl-lipoteichoic acid synthesis (n=24), linked, N-acetylglucosamine substituted (rxn10308_c0), EC 2.7.8.-
   24 UDP-N-acetylglucosamine + Myristoyllipoteichoic acid (n=24), linked, unsubstituted <=> 24 UDP + Myristoyllipoteichoic acid (n=24), linked, N-acetyl-D-glucosamine  (cytosol)
   Genes: BELBA_RS10255

188. protein-dithiol:NADP+ oxidoreductase (rxn06526_c0), EC 1.8.1.8
   NADP + Protein dithiol <=> NADPH + H+ + Protein disulfide  (cytosol)
   Genes: BELBA_RS04345

189. trans-Octodec-2-enoyl-ACP:NAD+ oxidoreductase (A-specific) (rxn05464_c0), EC 1.3.1.0
   NADH + H+ + trans-Octodec-2-enoyl-ACP => NAD + Octodecanoyl-ACP  (cytosol)
   Genes: BELBA_RS01980

190. 2-Methylpropanoyl-CoA:oxygen 2,3-oxidoreductase (rxn01923_c0), EC 1.3.99.2
   O2 + 2 Isobutyryl-CoA => 2 H2O + 2 Methacrylyl-CoA  (cytosol)
   Genes: BELBA_RS05205 and BELBA_RS14695

191. isotetradecanoyl-lipoteichoic acid synthesis (n=24), linked, N-acetylglucosamine substituted (rxn10312_c0), EC 2.7.8.-
   24 UDP-N-acetylglucosamine + Isotetradecanoyllipoteichoic acid (n=24), linked, unsubstituted <=> 24 UDP + Isotetradecanoyllipoteichoic acid (n=24), linked, N-acetyl-D-glucosamine  (cytosol)
   Genes: BELBA_RS10255

192. 2-octaprenyl-6-methoxyphenol hydroxylase (rxn12224_c0)
   O2 + 2-Octaprenyl-6-methoxyphenol => H2O + 2-Octaprenyl-6-methoxy-1,4-benzoquinone  (cytosol)

193. stearoyl-cardiolipin synthase (rxn10336_c0)
   2 Phosphatidylglycerol dioctadecanoyl => Glycerol + Stearoylcardiolipin (B. subtilis)  (cytosol)

194. rxn12008 (rxn12008_c0), EC 2.5.1.-
   Isopentenyldiphosphate + all-trans-Heptaprenyl diphosphate => PPi + H+ + Farnesylfarnesylgeraniol  (cytosol)

195. 4-hydroxy-benzyl-alcohol dehydrogenase (rxn12239_c0)
   NAD + 4-Hydroxy-benzylalcohol => NADH + H+ + p-Hydroxybenzaldehyde  (cytosol)

196. 2-octaprenylphenol hydroxylase (rxn12225_c0)
   O2 + 2 2-Octaprenylphenol => 2 2-Octaprenyl-6-hydroxyphenol  (cytosol)

197. Methyltransferase (rxn11944_c0), EC 2.1.1.-
   S-Adenosyl-L-methionine + Tetrahydropteroyltri-L-glutamate => S-Adenosyl-homocysteine + H+ + 5-Methyltetrahydropteroyltri-L-glutamate  (cytosol)
   Genes: BELBA_RS13115

198. peptide-methionine:thioredoxin-disulfide S-oxidoreductase (rxn07438_c0), EC 1.8.4.12
   H2O + trdox + Peptide-L-methionine <=> trdrd + Peptide-L-methionine (R)-S-oxide  (cytosol)
   Genes: BELBA_RS10290 and BELBA_RS13165

199. hydrogen peroxide reductase (thioredoxin) (rxn09296_c0), EC 1.11.1.-
   H2O2 + trdrd => 2 H2O + trdox  (cytosol)
   Genes: BELBA_RS07135 and BELBA_RS07115 and BELBA_RS08145 and BELBA_RS05430

200. 2-Acetolactate pyruvate-lyase (carboxylating) (rxn02185_c0), EC 2.2.1.6
   TPP + ALCTT <=> Pyruvate + 2-Hydroxyethyl-ThPP  (cytosol)
   Genes: BELBA_RS02070 and BELBA_RS02075

201. (S)-2-Aceto-2-hydroxybutanoate pyruvate-lyase (carboxylating) (rxn03194_c0), EC 2.2.1.6
   2-Oxobutyrate + 2-Hydroxyethyl-ThPP <=> TPP + 2-Aceto-2-hydroxybutanoate  (cytosol)
   Genes: BELBA_RS02070 and BELBA_RS02075

202. S-Adenosyl-L-methionine hydrolase (rxn00125_c0), EC 3.3.1.2
   H+ + 5-Methylthioadenosine + L-Homoserine => H2O + S-Adenosyl-L-methionine  (cytosol)

203. Spermidine synthase (rxn13085_c0)
   S-Adenosyl-L-methionine + Putrescine => CO2 + 5-Methylthioadenosine + Spermidine  (cytosol)